CG (cumbof/muODE): pyrimidine deoxyribonucleotides de novo biosynthesis III
Organism: an organism or community that the file does not name
19 reactions and 25 genes.

1. ATP phosphohydrolase (protein-secreting), EC 7.1.2.2
   H2O + ATP -> Phosphate + H+ + ADP  (cytosol)
   Genes: CP102272_1_4922 or CP102272_1_5289 or CP102272_1_5305 or CP102272_1_1935 or CP102272_1_3047 or CP102272_1_3669 or CP102272_1_3867 or CP102272_1_3913 or CP102272_1_4427 or CP102272_1_4473 or CP102272_1_4523 or CP102272_1_4525 or CP102272_1_4739 or CP102272_1_4900 or CP102272_1_4918 or CP102272_1_5247 or CP102272_1_5442 or CP102272_1_5491 or CP102272_1_654 or CP102272_1_8 or CP102272_1_914

2. ATP:2'-deoxy-5-hydroxymethylcytidine-5'-diphosphate phosphotransferase, EC 2.7.4.6
   ATP + 2'-Deoxy-5-hydroxymethylcytidine-5'-diphosphate <-> ADP + 2'-Deoxy-5-hydroxymethylcytidine-5'-triphosphate  (cytosol)
   Genes: CP102272_1_4751

3. ATP:UDP phosphotransferase, EC 2.7.4.6
   ATP + UDP <-> ADP + UTP  (cytosol)
   Genes: CP102272_1_4751

4. ATP:GDP phosphotransferase, EC 2.7.4.6
   ATP + GDP <-> ADP + GTP  (cytosol)
   Genes: CP102272_1_4751

5. ATP:nucleoside-diphosphate phosphotransferase, EC 2.7.4.6
   ATP + NDP <-> ADP + NTP  (cytosol)
   Genes: CP102272_1_4751

6. ATP:CDP phosphotransferase, EC 2.7.4.6
   ATP + CDP <-> ADP + CTP  (cytosol)
   Genes: CP102272_1_4751

7. ATP:IDP phosphotransferase, EC 2.7.4.6
   ATP + IDP <-> ADP + ITP  (cytosol)
   Genes: CP102272_1_4751

8. ATP:dTDP phosphotransferase, EC 2.7.4.6
   ATP + dTDP <-> ADP + TTP  (cytosol)
   Genes: CP102272_1_4751

9. ATP:dIDP phosphotransferase, EC 2.7.4.6
   ATP + dIDP <-> ADP + dITP  (cytosol)
   Genes: CP102272_1_4751

10. ATP:deoxynucleoside-phosphate phosphotransferase, EC 2.7.4.25, 2.7.4.14, 2.7.4.13
   ATP + Deoxynucleoside phosphate <-> ADP + Deoxynucleoside diphosphate  (cytosol)
   Genes: CP102272_1_2728

11. ATP:dADP phosphotransferase, EC 2.7.4.6
   ATP + dADP <-> ADP + dATP  (cytosol)
   Genes: CP102272_1_4751

12. ATP:dGDP phosphotransferase, EC 2.7.4.6
   ATP + dGDP <-> ADP + dGTP  (cytosol)
   Genes: CP102272_1_4751

13. ATP:dCDP phosphotransferase, EC 2.7.4.6
   ATP + dCDP <-> ADP + dCTP  (cytosol)
   Genes: CP102272_1_4751

14. ATP:dUDP phosphotransferase, EC 2.7.4.6
   ATP + dUDP <-> ADP + dUTP  (cytosol)
   Genes: CP102272_1_4751

15. 2'-Deoxyadenosine 5'-diphosphate:oxidized-thioredoxin 2'-oxidoreductase, EC 1.17.4.1
   ADP + trdrd -> H2O + dADP + trdox  (cytosol)
   Genes: CP102272_1_428 and CP102272_1_429

16. 2'-Deoxyribonucleoside diphosphate:oxidized-thioredoxin 2'-oxidoreductase, EC 1.17.4.1
   H2O + trdox + 2'-Deoxyribonucleoside diphosphate <-> trdrd + Ribonucleoside diphosphate  (cytosol)
   Genes: CP102272_1_428 and CP102272_1_429

17. 2'-Deoxyguanosine 5'-diphosphate:oxidized-thioredoxin 2'-oxidoreductase, EC 1.17.4.1
   GDP + trdrd -> H2O + dGDP + trdox  (cytosol)
   Genes: CP102272_1_428 and CP102272_1_429

18. 2'-Deoxyuridine 5'-diphosphate:oxidized-thioredoxin 2'-oxidoreductase, EC 1.17.4.1
   UDP + trdrd -> H2O + dUDP + trdox  (cytosol)
   Genes: CP102272_1_428 and CP102272_1_429

19. 2'-Deoxycytidine diphosphate:oxidized-thioredoxin 2'-oxidoreductase, EC 1.17.4.1
   CDP + trdrd -> H2O + dCDP + trdox  (cytosol)
   Genes: CP102272_1_428 and CP102272_1_429